One subsystem of Lactobacillus salivarius GJ-24 (Tjmoutinho/Lactobacillus), a genome-scale metabolic model of Ligilactobacillus salivarius: 7 reactions and 8 genes.
The model file names no subsystems; reactions are grouped by the subsystem or pathway that their identifiers have in BiGG, VMH, KEGG or MetaCyc, so a group may be only a fragment of its pathway.

1. dTTP:alpha-D-glucose-1-phosphate thymidylyltransferase, EC 2.7.7.24
   Glucose-1-phosphate + TTP <-> PPi + dTDPglucose  (cytosol)
   Genes: 1041521_._3_._peg_._412

2. dTDPglucose 4,6-hydro-lyase, EC 4.2.1.46
   dTDPglucose -> H2O + dTDP-4-oxo-6-deoxy-D-glucose  (cytosol)
   Genes: 1041521_._3_._peg_._414

3. dTDP-4-dehydro-6-deoxy-D-glucose 3,5-epimerase, EC 5.1.3.13
   dTDP-4-oxo-6-deoxy-D-glucose <-> dTDP-4-oxo-L-rhamnose  (cytosol)
   Genes: 1041521_._3_._peg_._413

4. dTDP-6-deoxy-L-mannose:NADP+ 4-oxidoreductase, EC 1.1.1.133
   NADP + dTDP-rhamnose <-> NADPH + H+ + dTDP-4-oxo-L-rhamnose  (cytosol)
   Genes: 1041521_._3_._peg_._415 or 1041521_._3_._peg_._415

5. 1D-myo-Inositol 3-phosphate phosphohydrolase, EC 3.1.3.25
   H2O + Inositol 3-phosphate -> Phosphate + L-Inositol  (cytosol)
   Genes: 1041521_._3_._peg_._1233

6. ATP:streptomycin 6-phosphotransferase, EC 2.7.1.72
   ATP + Streptomycin <-> ADP + Streptomycin 6-phosphate  (cytosol)
   Genes: 1041521_._3_._peg_._1367 or 1041521_._3_._peg_._340

7. ATP:D-glucose 6-phosphotransferase, EC 2.7.1.1, 2.7.1.2
   ATP + D-Glucose <-> ADP + H+ + D-glucose-6-phosphate  (cytosol)
   Genes: 1041521_._3_._peg_._1333

Genes: 1041521_._3_._peg_._413, 1041521_._3_._peg_._414, 1041521_._3_._peg_._412, 1041521_._3_._peg_._1233, 1041521_._3_._peg_._1367, 1041521_._3_._peg_._340, 1041521_._3_._peg_._1333, 1041521_._3_._peg_._415

Subsystem: Streptomycin biosynthesis